oleate biosynthesis IV (anaerobic) in an organism or community that the file does not name
Subsystem of bin_084 (David-Lee86/min-com-choc), a genome-scale metabolic model of an organism or community that the file does not name. It holds 14 reactions and 7 genes.

1. (3R)-3-Hydroxybutanoyl-[acyl-carrier-protein] hydro-lyase
   a (3R)-3-hydroxydodecanoyl-[acp] => a (2E)-dodec-2-enoyl-[acp] + H2O  (cytosol)
   Genes: (bin_084_contig2_427716_428171_+) or (bin_084_contig1_408478_408996_+)

2. RXN-16614
   a (2E)-dodec-2-enoyl-[acp] => a (3Z)-dodec-3-enoyl-[acp]  (cytosol)
   Genes: bin_084_contig1_408478_408996_+

3. RXN-16615
   a (3Z)-dodec-3-enoyl-[acp] + a malonyl-[acp] + H+ => a (5Z)-3-oxo-tetradec-5-enoyl-[acp] + a soluble [acyl-carrier protein] + CO2  (cytosol)
   Genes: (bin_084_contig1_274901_275854_-) or (bin_084_contig1_271493_272734_-)

4. RXN-16616
   a (5Z)-3-oxo-tetradec-5-enoyl-[acp] + NADPH + H+ => a (3R,5Z)-3-hydroxy-tetradec-5-enoyl-[acp] + NADP+  (cytosol)
   Genes: (bin_084_contig3_367375_368124_-) or (bin_084_contig1_273207_273941_-)

5. RXN-16619
   a (3R,5Z)-3-hydroxy-tetradec-5-enoyl-[acp] => a (2E,5Z)-tetradeca-2,5-dienoyl-[acp] + H2O  (cytosol)
   Genes: (bin_084_contig2_427716_428171_+) or (bin_084_contig1_408478_408996_+)

6. RXN-16620
   a (2E,5Z)-tetradeca-2,5-dienoyl-[acp] + NADH + H+ => a (5Z)-tetradec-5-enoyl-[acp] + NAD+  (cytosol)
   Genes: bin_084_contig3_143937_144725_+

7. 3-oxoacyl-[acyl-carrier-protein] synthase
   a (5Z)-tetradec-5-enoyl-[acp] + a malonyl-[acp] + H+ => a (7Z)-3-oxo-hexadec-7-enoyl-[acp] + a soluble [acyl-carrier protein] + CO2  (cytosol)
   Genes: (bin_084_contig1_274901_275854_-) or (bin_084_contig1_271493_272734_-)

8. RXN-16622
   a (7Z)-3-oxo-hexadec-7-enoyl-[acp] + NADPH + H+ => a (3R,7Z)-3-hydroxy-hexadec-7-enoyl-[acp] + NADP+  (cytosol)
   Genes: (bin_084_contig3_367375_368124_-) or (bin_084_contig1_273207_273941_-)

9. RXN-16623
   a (3R,7Z)-3-hydroxy-hexadec-7-enoyl-[acp] => a (2E,7Z)-hexadeca-2,7-dienoyl-[acp] + H2O  (cytosol)
   Genes: (bin_084_contig2_427716_428171_+) or (bin_084_contig1_408478_408996_+)

10. RXN-16624
   a (2E,7Z)-hexadeca-2,7-dienoyl-[acp] + NADH + H+ => a (7Z)-hexadec-7-enoyl-[acp] + NAD+  (cytosol)
   Genes: bin_084_contig3_143937_144725_+

11. 3-oxoacyl-[acyl-carrier-protein] synthase
   a (7Z)-hexadec-7-enoyl-[acp] + a malonyl-[acp] + H+ => a (9Z)-3-oxo-octadec-9-enoyl-[acp] + a soluble [acyl-carrier protein] + CO2  (cytosol)
   Genes: (bin_084_contig1_274901_275854_-) or (bin_084_contig1_271493_272734_-)

12. RXN-16626
   a (9Z)-3-oxo-octadec-9-enoyl-[acp] + NADPH + H+ => a (3R,9Z)-3-hydroxy-octadec-9-enoyl-[acp] + NADP+  (cytosol)
   Genes: (bin_084_contig3_367375_368124_-) or (bin_084_contig1_273207_273941_-)

13. RXN-16627
   a (3R,9Z)-3-hydroxy-octadec-9-enoyl-[acp] => a (2E,9Z)-octadeca-2,9-dienoyl-[acp] + H2O  (cytosol)
   Genes: (bin_084_contig2_427716_428171_+) or (bin_084_contig1_408478_408996_+)

14. RXN-16628
   a (2E,9Z)-octadeca-2,9-dienoyl-[acp] + NADH + H+ => an oleoyl-[acp] + NAD+  (cytosol)
   Genes: bin_084_contig3_143937_144725_+